# Cardiolipin Biosynthesis CL(10:0/11:0/i-13:0/i-16:0) (SMP0176278, PW177970)

Organism: Homo sapiens
Category: Metabolic

## Description
Cardiolipin (CL) is an important component of the inner mitochondrial membrane where it constitutes about 20% of the total lipid composition. It is essential for the optimal function of numerous enzymes that are involved in mitochondrial energy metabolism (Wikipedia). Cardiolipin biosynthesis occurs mainly in the mitochondria, but there also exists an alternative synthesis route for CDP-diacylglycerol that takes place in the endoplasmic reticulum. This second route may supplement this pathway. All membrane-localized enzymes are coloured dark green in the image. First, dihydroxyacetone phosphate (or glycerone phosphate) from glycolysis is used by the cytosolic enzyme glycerol-3-phosphate dehydrogenase [NAD(+)] to synthesize sn-glycerol 3-phosphate. Second, the mitochondrial outer membrane enzyme glycerol-3-phosphate acyltransferase esterifies an acyl-group to the sn-1 position of sn-glycerol 3-phosphate to form 1-acyl-sn-glycerol 3-phosphate (lysophosphatidic acid or LPA). Third, the enzyme 1-acyl-sn-glycerol-3-phosphate acyltransferase converts LPA into phosphatidic acid (PA or 1,2-diacyl-sn-glycerol 3-phosphate) by esterifying an acyl-group to the sn-2 position of the glycerol backbone. PA is then transferred to the inner mitochondrial membrane to continue cardiolipin synthesis. Fourth, magnesium-dependent phosphatidate cytidylyltransferase catalyzes the conversion of PA into CDP-diacylglycerol. Fifth, CDP-diacylglycerol--glycerol-3-phosphate 3-phosphatidyltransferase synthesizes phosphatidylglycerophosphate (PGP). Sixth, phosphatidylglycerophosphatase and protein-tyrosine phosphatase dephosphorylates PGP to form phosphatidylglycerol (PG). Last, cardiolipin synthase catalyzes the synthesis of cardiolipin by transferring a phosphatidyl group from a second CDP-diacylglycerol to PG. It requires a divalent metal cation cofactor.

## Proteins
Glycerol-3-phosphate dehydrogenase [NAD(+)], cytoplasmic (GPD1, P21695); 1-Acyl-sn-glycerol-3-phosphate acyltransferase epsilon (AGPAT5, Q9NUQ2); Phosphatidate cytidylyltransferase 2 (CDS2, O95674); CDP-diacylglycerol--glycerol-3-phosphate 3-phosphatidyltransferase, mitochondrial (PGS1, Q32NB8); Phosphatidylglycerophosphatase and protein-tyrosine phosphatase 1 (PTPMT1, Q8WUK0); Cardiolipin synthase (CRLS1, Q9UJA2); Glycerol-3-phosphate acyltransferase

## Genes in the diagram
GPAM

## Metabolites
CDP-DG(i-13:0/i-16:0); Coenzyme A; Cytidine monophosphate; Cytidine triphosphate; Decanoyl-CoA; Dihydroxyacetone phosphate; Glycerol 3-phosphate; Hydrogen Ion; LysoPA(10:0/0:0); NAD; NADH; PG(16:0/16:0); Phosphate; Pyrophosphate; Undecanoyl-CoA; Water

## Reactions among these elements
1. Dihydroxyacetone phosphate + NADH => Glycerol 3-phosphate + NAD; catalyst: Glycerol-3-phosphate dehydrogenase [NAD(+)], cytoplasmic (GPD1)
2. Decanoyl-CoA + Glycerol 3-phosphate => Coenzyme A + LysoPA(10:0/0:0); catalyst: Glycerol-3-phosphate acyltransferase (GPAM), glycerol-3-phosphate acyltransferase

## References
PMID 16678169, PMID 21173190, PMID 22409430, PMID 16460752, PMID 24549054, PMID 7772607, PMID 14702039, PMID 17974005